A KEGG organism pathway
Organism: Cutibacterium acnes 6609 (Prokaryotes > Bacteria > Actinomycetota > Cutibacterium)
Projected from a reference pathway through KEGG orthologs, so not all of it need apply to this organism.

[Reaction sequence 1]
1) ADP => dADP. dADP + Thioredoxin disulfide + H2O <=> Thioredoxin + ADP (R02017, EC 1.17.4.1). Catalysed by ribonucleoside-diphosphate reductase alpha chain: TIB1ST10_05265, TIB1ST10_10770; ribonucleoside-diphosphate reductase beta chain: nrdF (TIB1ST10_10775).
2) dADP <=> dATP. ATP + dADP <=> ADP + dATP (R01137, EC 2.7.4.6). Catalysed by nucleoside-diphosphate kinase: TIB1ST10_04250.
3) New starting compound: GDP => dGDP. dGDP + Thioredoxin disulfide + H2O <=> GDP + Thioredoxin (R02019, EC 1.17.4.1). Catalysed by ribonucleoside-diphosphate reductase alpha chain: TIB1ST10_05265, TIB1ST10_10770; ribonucleoside-diphosphate reductase beta chain: nrdF.
4) dGDP <=> dGTP. ATP + dGDP <=> ADP + dGTP (R01857, EC 2.7.4.6). Catalysed by nucleoside-diphosphate kinase: TIB1ST10_04250.
5) New starting compound: CDP => dCDP. dCDP + Thioredoxin disulfide + H2O <=> Thioredoxin + CDP (R02024, EC 1.17.4.1). Catalysed by ribonucleoside-diphosphate reductase alpha chain: TIB1ST10_05265, TIB1ST10_10770; ribonucleoside-diphosphate reductase beta chain: nrdF.
6) dCDP <=> dCTP. ATP + dCDP <=> ADP + dCTP (R02326, EC 2.7.4.6). Catalysed by nucleoside-diphosphate kinase: TIB1ST10_04250.
7) New starting compound: UDP <=> dUDP. dUDP + Thioredoxin disulfide + H2O <=> Thioredoxin + UDP (R02018, EC 1.17.4.1). Catalysed by ribonucleoside-diphosphate reductase alpha chain: TIB1ST10_05265, TIB1ST10_10770; ribonucleoside-diphosphate reductase beta chain: nrdF.
8) dUDP <=> dUTP. ATP + dUDP <=> ADP + dUTP (R02331, EC 2.7.4.6). Catalysed by nucleoside-diphosphate kinase: TIB1ST10_04250.

[Reaction sequence 2]
1) UDP <=> dUDP. Reaction R02018 (TIB1ST10_05265, TIB1ST10_10770, nrdF), as in step 7 of reaction sequence 1.
2) dUDP <=> dUTP. Reaction R02331 (TIB1ST10_04250), as in step 8 of reaction sequence 1.
3) dUTP => dUMP. dUTP + H2O <=> dUMP + Diphosphate (R02100, EC 3.6.1.23). Catalysed by dUTP diphosphatase: TIB1ST10_05410.
4) dUMP => dTMP. dUMP + 5,10-Methylenetetrahydrofolate <=> Dihydrofolate + dTMP (R02101, EC 2.1.1.45). Catalysed by thymidylate synthase: TIB1ST10_08590.
5) dTMP => dTDP. ATP + dTMP <=> ADP + dTDP (R02094, EC 2.7.4.9). Catalysed by dTMP kinase: TIB1ST10_01270.
6) dTDP <=> dTTP. ATP + dTDP <=> ADP + dTTP (R02093, EC 2.7.4.6). Catalysed by nucleoside-diphosphate kinase: TIB1ST10_04250.

[Reaction sequence 3]
1) IMP => Xanthosine 5'-phosphate. IMP + NAD+ + H2O <=> Xanthosine 5'-phosphate + NADH + H+ (R01130, EC 1.1.1.205). Catalysed by IMP dehydrogenase: TIB1ST10_09080, TIB1ST10_09085.
2) Xanthosine 5'-phosphate => GMP. ATP + Xanthosine 5'-phosphate + Ammonia <=> AMP + Diphosphate + GMP (R01230, EC 6.3.5.2). Catalysed by GMP synthase (glutamine-hydrolysing): TIB1ST10_09065. Alternatively: ATP + Xanthosine 5'-phosphate + L-Glutamine + H2O <=> AMP + Diphosphate + GMP + L-Glutamate (R01231, EC 6.3.5.2). Catalysed by GMP synthase (glutamine-hydrolysing): TIB1ST10_09065.
3) GMP <=> GDP. ATP + GMP <=> ADP + GDP (R00332, EC 2.7.4.8). Catalysed by guanylate kinase: TIB1ST10_06110.
4) GDP <=> GTP. ATP + GDP <=> ADP + GTP (R00330, EC 2.7.4.6). Catalysed by nucleoside-diphosphate kinase: TIB1ST10_04250.

[Reaction sequence 4]
1) UMP <=> UDP. ATP + UMP <=> ADP + UDP (R00158, EC 2.7.4.22). Catalysed by uridylate kinase: TIB1ST10_07810.
2) UDP <=> UTP. ATP + UDP <=> ADP + UTP (R00156, EC 2.7.4.6). Catalysed by nucleoside-diphosphate kinase: TIB1ST10_04250.
3) UTP => CTP. ATP + UTP + Ammonia <=> ADP + Orthophosphate + CTP (R00571, EC 6.3.4.2). Catalysed by CTP synthase: pyrG (TIB1ST10_07155). Alternatively: ATP + UTP + L-Glutamine + H2O <=> ADP + Orthophosphate + CTP + L-Glutamate (R00573, EC 6.3.4.2). Catalysed by CTP synthase: pyrG.
4) CTP <=> CDP. ATP + CDP <=> ADP + CTP (R00570, EC 2.7.4.6). Catalysed by nucleoside-diphosphate kinase: TIB1ST10_04250.

[Reaction sequence 5]
1) IMP => N6-(1,2-Dicarboxyethyl)-AMP. GTP + IMP + L-Aspartate <=> GDP + Orthophosphate + N6-(1,2-Dicarboxyethyl)-AMP (R01135, EC 6.3.4.4). Catalysed by adenylosuccinate synthase: TIB1ST10_10155.
2) N6-(1,2-Dicarboxyethyl)-AMP => AMP. N6-(1,2-Dicarboxyethyl)-AMP <=> Fumarate + AMP (R01083, EC 4.3.2.2). Catalysed by adenylosuccinate lyase: TIB1ST10_10145.
3) AMP <=> ADP. ATP + AMP <=> 2 ADP (R00127, EC 2.7.4.3). Catalysed by adenylate kinase: TIB1ST10_09400.
4) ADP <=> ATP. ATP + NDP <=> ADP + Nucleoside triphosphate (R00331, EC 2.7.4.6). Catalysed by nucleoside-diphosphate kinase: TIB1ST10_04250.

[Reaction sequence 6 (genes listed for only part of it)]
1) AMP => IMP. Reaction R00181. No gene is listed for this step.
2) IMP => Inosine. IMP + H2O <=> Inosine + Orthophosphate (R01126, EC 3.1.3.5). Catalysed by 5'-nucleotidase: TIB1ST10_10640; 5'-nucleotidase: TIB1ST10_09955.
3) From the substrate of step 1: AMP => Adenosine. AMP + H2O <=> Adenosine + Orthophosphate (R00183, EC 3.1.3.5). Catalysed by 5'-nucleotidase: TIB1ST10_10640; 5'-nucleotidase: TIB1ST10_09955.
4) Adenosine => Inosine. Adenosine + H2O <=> Inosine + Ammonia (R01560, EC 3.5.4.4). Catalysed by adenosine deaminase: TIB1ST10_11585; purine-nucleoside/S-methyl-5'-thioadenosine phosphorylase / adenosine deaminase: TIB1ST10_03935.
5) Inosine <=> Hypoxanthine. Inosine + Orthophosphate <=> Hypoxanthine + alpha-D-Ribose 1-phosphate (R01863, EC 2.4.2.1). Catalysed by purine-nucleoside phosphorylase: TIB1ST10_08855; purine-nucleoside/S-methyl-5'-thioadenosine phosphorylase / adenosine deaminase: TIB1ST10_03935.
6) Hypoxanthine => Xanthine. Reaction R01768 or R01769. No gene is listed for this step.
7) Xanthine => Urate. Reaction R02103 or R02107. No gene is listed for this step.

[Reaction sequence 7 (genes listed for only part of it)]
1) GMP => Guanosine. GMP + H2O <=> Guanosine + Orthophosphate (R01227, EC 3.1.3.5). Catalysed by 5'-nucleotidase: TIB1ST10_10640; 5'-nucleotidase: TIB1ST10_09955.
2) Guanosine <=> Guanine. Guanosine + Orthophosphate <=> Guanine + alpha-D-Ribose 1-phosphate (R02147, EC 2.4.2.1). Catalysed by purine-nucleoside phosphorylase: TIB1ST10_08855; purine-nucleoside/S-methyl-5'-thioadenosine phosphorylase / adenosine deaminase: TIB1ST10_03935.
3) Guanine => Xanthine. Reaction R01676. No gene is listed for this step.
4) Xanthine => Urate. Reaction R02103 or R02107. No gene is listed for this step.

[Further reactions]
* Adenine <=> AMP. AMP + Diphosphate <=> Adenine + 5-Phospho-alpha-D-ribose 1-diphosphate (R00190, EC 2.4.2.7). Catalysed by adenine phosphoribosyltransferase: TIB1ST10_05975.
* Hypoxanthine => IMP. IMP + Diphosphate <=> Hypoxanthine + 5-Phospho-alpha-D-ribose 1-diphosphate (R01132, EC 2.4.2.8). Catalysed by hypoxanthine phosphoribosyltransferase: TIB1ST10_01355.
* GMP => IMP. IMP + Ammonia + NADP+ <=> GMP + NADPH + H+ (R01134, EC 1.7.1.7). Catalysed by GMP reductase: TIB1ST10_03655.
* dGTP => Deoxyguanosine. dGTP + H2O <=> Deoxyguanosine + Triphosphate (R01856, EC 3.1.5.1). Catalysed by dGTPase: TIB1ST10_04920.
* dGMP => Deoxyguanosine. dGMP + H2O <=> Deoxyguanosine + Orthophosphate (R01968, EC 3.1.3.5). Catalysed by 5'-nucleotidase: TIB1ST10_10640; 5'-nucleotidase: TIB1ST10_09955.
* Deoxyguanosine <=> Guanine. Deoxyguanosine + Orthophosphate <=> Guanine + 2-Deoxy-D-ribose 1-phosphate (R01969, EC 2.4.2.1). Catalysed by purine-nucleoside phosphorylase: TIB1ST10_08855.
* Guanine => GMP. GMP + Diphosphate <=> Guanine + 5-Phospho-alpha-D-ribose 1-diphosphate (R01229, EC 2.4.2.8). Catalysed by hypoxanthine phosphoribosyltransferase: TIB1ST10_01355.
* dGMP <=> dGDP. ATP + dGMP <=> ADP + dGDP (R02090, EC 2.7.4.8). Catalysed by guanylate kinase: TIB1ST10_06110.
* Uracil => UMP. UMP + Diphosphate <=> Uracil + 5-Phospho-alpha-D-ribose 1-diphosphate (R00966, EC 2.4.2.9). Catalysed by uracil phosphoribosyltransferase: upp (TIB1ST10_11115); pyrimidine operon attenuation protein / uracil phosphoribosyltransferase: TIB1ST10_05115.
* UMP => Uridine. UMP + H2O <=> Uridine + Orthophosphate (R00963, EC 3.1.3.5). Catalysed by 5'-nucleotidase: TIB1ST10_10640; 5'-nucleotidase: TIB1ST10_09955.
* Uridine => UMP. ATP + Uridine <=> ADP + UMP (R00964, EC 2.7.1.48). Catalysed by uridine kinase: TIB1ST10_08870.
* Uridine => UMP. GTP + Uridine <=> GDP + UMP (R00968, EC 2.7.1.48). Catalysed by uridine kinase: TIB1ST10_08870.
* CMP => Cytidine. CMP + H2O <=> Cytidine + Orthophosphate (R00511, EC 3.1.3.5). Catalysed by 5'-nucleotidase: TIB1ST10_10640; 5'-nucleotidase: TIB1ST10_09955.
* Cytidine => CMP. ATP + Cytidine <=> ADP + CMP (R00513, EC 2.7.1.48). Catalysed by uridine kinase: TIB1ST10_08870.
* CMP <=> CDP. ATP + CMP <=> ADP + CDP (R00512, EC 2.7.4.25). Catalysed by CMP/dCMP kinase: TIB1ST10_06205.
* Cytidine => CMP. GTP + Cytidine <=> GDP + CMP (R00517, EC 2.7.1.48). Catalysed by uridine kinase: TIB1ST10_08870.
* Cytidine => Uridine. Cytidine + H2O <=> Uridine + Ammonia (R01878, EC 3.5.4.5). Catalysed by cytidine deaminase: TIB1ST10_08895.
* dCMP => dUMP. dCMP + H2O <=> dUMP + Ammonia (R01663, EC 3.5.4.12). Catalysed by dCMP deaminase: TIB1ST10_09935.
* dUMP => dUDP. ATP + dUMP <=> ADP + dUDP (R02098, EC 2.7.4.9). Catalysed by dTMP kinase: TIB1ST10_01270.
* dUMP => Deoxyuridine. dUMP + H2O <=> Deoxyuridine + Orthophosphate (R02102, EC 3.1.3.5). Catalysed by 5'-nucleotidase: TIB1ST10_10640; 5'-nucleotidase: TIB1ST10_09955.
* Deoxyuridine => dUMP. ATP + Deoxyuridine <=> ADP + dUMP (R02099, EC 2.7.1.21). Catalysed by thymidine kinase: TIB1ST10_05385.
* dCMP => Deoxycytidine. dCMP + H2O <=> Deoxycytidine + Orthophosphate (R01664, EC 3.1.3.5). Catalysed by 5'-nucleotidase: TIB1ST10_10640; 5'-nucleotidase: TIB1ST10_09955.
* dCMP <=> dCDP. ATP + dCMP <=> ADP + dCDP (R01665, EC 2.7.4.25). Catalysed by CMP/dCMP kinase: TIB1ST10_06205.
* Deoxycytidine => Deoxyuridine. Deoxycytidine + H2O <=> Deoxyuridine + Ammonia (R02485, EC 3.5.4.5). Catalysed by cytidine deaminase: TIB1ST10_08895.
* dTMP => Thymidine. dTMP + H2O <=> Thymidine + Orthophosphate (R01569, EC 3.1.3.5). Catalysed by 5'-nucleotidase: TIB1ST10_10640; 5'-nucleotidase: TIB1ST10_09955.
* Thymidine => dTMP. ATP + Thymidine <=> ADP + dTMP (R01567, EC 2.7.1.21). Catalysed by thymidine kinase: TIB1ST10_05385.
* Thymidine <=> Thymine. Thymidine + Orthophosphate <=> Thymine + 2-Deoxy-D-ribose 1-phosphate (R01570, EC 2.4.2.4). Catalysed by thymidine phosphorylase: TIB1ST10_07040.
* dTTP => dTMP. dTTP + H2O <=> dTMP + Diphosphate (R11323, EC 3.6.1.-). Catalysed by nucleoside triphosphate pyrophosphatase: TIB1ST10_08780.
* Inosine => Hypoxanthine. Inosine + H2O <=> Hypoxanthine + D-Ribose (R01770, EC 3.2.2.1). Catalysed by purine nucleosidase: TIB1ST10_10540.
* Adenosine => Adenine. Adenosine + H2O <=> Adenine + D-Ribose (R01245, EC 3.2.2.1). Catalysed by purine nucleosidase: TIB1ST10_10540.
* Adenosine <=> Adenine. Adenosine + Orthophosphate <=> Adenine + alpha-D-Ribose 1-phosphate (R01561, EC 2.4.2.1). Catalysed by purine-nucleoside phosphorylase: TIB1ST10_08855; purine-nucleoside/S-methyl-5'-thioadenosine phosphorylase / adenosine deaminase: TIB1ST10_03935.
* Xanthine => Xanthosine 5'-phosphate. Xanthosine 5'-phosphate + Diphosphate <=> Xanthine + 5-Phospho-alpha-D-ribose 1-diphosphate (R02142, EC 2.4.2.8). Catalysed by hypoxanthine phosphoribosyltransferase: TIB1ST10_01355.
* Xanthosine 5'-phosphate => Xanthosine. Xanthosine 5'-phosphate + H2O <=> Xanthosine + Orthophosphate (R02719, EC 3.1.3.5). Catalysed by 5'-nucleotidase: TIB1ST10_10640; 5'-nucleotidase: TIB1ST10_09955.
* Xanthosine => Xanthine. Xanthosine + H2O <=> Xanthine + D-Ribose (R02143, EC 3.2.2.1). Catalysed by purine nucleosidase: TIB1ST10_10540.
* Xanthosine <=> Xanthine. Xanthosine + Orthophosphate <=> Xanthine + alpha-D-Ribose 1-phosphate (R02297, EC 2.4.2.1). Catalysed by purine-nucleoside phosphorylase: TIB1ST10_08855.
* ATP => dATP. ATP + Formate <=> dATP + CO2 + H2O (R11634, EC 1.1.98.6). Catalysed by ribonucleoside-triphosphate reductase (formate): TIB1ST10_10870.
* GTP => dGTP. GTP + Formate <=> dGTP + CO2 + H2O (R11633, EC 1.1.98.6). Catalysed by ribonucleoside-triphosphate reductase (formate): TIB1ST10_10870.
* UTP => UMP. UTP + H2O <=> UMP + Diphosphate (R00662, EC 3.6.1.-). Catalysed by nucleoside triphosphate pyrophosphatase: TIB1ST10_08780.
* UTP => dUTP. UTP + Formate <=> dUTP + CO2 + H2O (R11635, EC 1.1.98.6). Catalysed by ribonucleoside-triphosphate reductase (formate): TIB1ST10_10870.
* CTP => CMP. CTP + H2O <=> CMP + Diphosphate (R00515, EC 3.6.1.-). Catalysed by nucleoside triphosphate pyrophosphatase: TIB1ST10_08780.
* CTP => dCTP. CTP + Formate <=> dCTP + CO2 + H2O (R11636, EC 1.1.98.6). Catalysed by ribonucleoside-triphosphate reductase (formate): TIB1ST10_10870.
* Guanosine => Guanine. Guanosine + H2O <=> Guanine + D-Ribose (R01677, EC 3.2.2.1). Catalysed by purine nucleosidase: TIB1ST10_10540.
* XTP => Xanthosine 5'-phosphate. XTP + H2O <=> Xanthosine 5'-phosphate + Diphosphate (R02720, EC 3.6.1.66). Catalysed by XTP/dITP diphosphohydrolase: TIB1ST10_08595.
* dIDP <=> dITP. ATP + dIDP <=> ADP + dITP (R03530, EC 2.7.4.6). Catalysed by nucleoside-diphosphate kinase: TIB1ST10_04250.
* dITP => 2'-Deoxyinosine 5'-phosphate. dITP + H2O <=> 2'-Deoxyinosine 5'-phosphate + Diphosphate (R03531, EC 3.6.1.66). Catalysed by XTP/dITP diphosphohydrolase: TIB1ST10_08595.
* 2'-Deoxyinosine 5'-phosphate => Deoxyinosine. 2'-Deoxyinosine 5'-phosphate + H2O <=> Deoxyinosine + Orthophosphate (R12958, EC 3.1.3.5). Catalysed by 5'-nucleotidase: TIB1ST10_10640; 5'-nucleotidase: TIB1ST10_09955.
* Deoxyinosine <=> Hypoxanthine. Deoxyinosine + Orthophosphate <=> Hypoxanthine + 2-Deoxy-D-ribose 1-phosphate (R02748, EC 2.4.2.1). Catalysed by purine-nucleoside phosphorylase: TIB1ST10_08855.
* IDP <=> ITP. ATP + IDP <=> ADP + ITP (R00722, EC 2.7.4.6). Catalysed by nucleoside-diphosphate kinase: TIB1ST10_04250.
* dAMP <=> dADP. ATP + dAMP <=> ADP + dADP (R01547, EC 2.7.4.3). Catalysed by adenylate kinase: TIB1ST10_09400.
* dAMP => Deoxyadenosine. dAMP + H2O <=> Deoxyadenosine + Orthophosphate (R02088, EC 3.1.3.5). Catalysed by 5'-nucleotidase: TIB1ST10_10640; 5'-nucleotidase: TIB1ST10_09955.
* Deoxyadenosine => Deoxyinosine. Deoxyadenosine + H2O <=> Deoxyinosine + Ammonia (R02556, EC 3.5.4.4). Catalysed by adenosine deaminase: TIB1ST10_11585.
* Deoxyadenosine <=> Adenine. Deoxyadenosine + Orthophosphate <=> Adenine + 2-Deoxy-D-ribose 1-phosphate (R02557, EC 2.4.2.1). Catalysed by purine-nucleoside phosphorylase: TIB1ST10_08855.

The pathway described above: Nucleotide metabolism - Cutibacterium acnes 6609
KEGG pathway pcn01232
Class: Pathway map

[Modules complete in this genome]
* Adenine ribonucleotide biosynthesis, IMP => ADP,ATP (M00049)
* Guanine ribonucleotide biosynthesis, IMP => GDP,GTP (M00050)
* Pyrimidine ribonucleotide biosynthesis, UMP => UDP/UTP,CDP/CTP (M00052)
* Deoxyribonucleotide biosynthesis, ADP/GDP/CDP/UDP => dATP/dGTP/dCTP/dUTP (M00053)
* Pyrimidine deoxyribonucleotide biosynthesis, UDP => dTTP (M00938)
